Biosynthesis of secondary metabolites - Enterobacter kobei DSM 13645 (part 2 of 3)
KEGG pathway ekb01110
Organism: Enterobacter kobei DSM 13645 (Prokaryotes > Bacteria > Enterobacteria > Enterobacter)
Derived from the reference map by orthology, which does not show that the pathway is active here.
Only part of this genome's gene assignments is listed here.

Leucine biosynthesis, 2-oxoisovalerate => 2-oxoisocaproate (module M00432, complete in this genome)
3) (2R,3S)-3-Isopropylmalate => 4-Methyl-2-oxopentanoate. (2R,3S)-3-Isopropylmalate + NAD+ <=> (2S)-2-Isopropyl-3-oxosuccinate + NADH + H+ (R04426, EC 1.1.1.85). Catalysed by 3-isopropylmalate dehydrogenase: BFV64_03300. Then: 4-Methyl-2-oxopentanoate + CO2 <=> (2S)-2-Isopropyl-3-oxosuccinate (R01652). Non-enzymatic.

dTDP-L-Rha biosynthesis, Glc-1P => dTDP-L-Rha (module M00793, complete in this genome)
1) D-Glucose 1-phosphate <=> dTDP-glucose. dTTP + D-Glucose 1-phosphate <=> Diphosphate + dTDP-glucose (R02328, EC 2.7.7.24). Catalysed by glucose-1-phosphate thymidylyltransferase: BFV64_14640.
2) dTDP-glucose <=> dTDP-4-oxo-6-deoxy-D-glucose. dTDP-glucose <=> dTDP-4-oxo-6-deoxy-D-glucose + H2O (R06513, EC 4.2.1.46). Catalysed by dTDP-glucose 4,6-dehydratase: BFV64_14645.
3) dTDP-4-oxo-6-deoxy-D-glucose <=> dTDP-4-dehydro-beta-L-rhamnose (R06514, EC 5.1.3.13). Catalysed by dTDP-4-dehydrorhamnose 3,5-epimerase: BFV64_14630.
4) dTDP-4-dehydro-beta-L-rhamnose <=> dTDP-L-rhamnose. dTDP-L-rhamnose + NADP+ <=> dTDP-4-dehydro-beta-L-rhamnose + NADPH + H+ (R02777, EC 1.1.1.133). Catalysed by dTDP-4-dehydrorhamnose reductase: BFV64_14635.

Aerobactin biosynthesis, lysine => aerobactin (module M00918, complete in this genome)
1) L-Lysine <=> N6-Hydroxy-L-lysine. L-Lysine + Oxygen + NADPH + H+ <=> N6-Hydroxy-L-lysine + NADP+ + H2O (R00448, EC 1.14.13.59). Catalysed by lysine N6-hydroxylase: BFV64_14425.
2) N6-Hydroxy-L-lysine <=> N6-Acetyl-N6-hydroxy-L-lysine. Acetyl-CoA + N6-Hydroxy-L-lysine <=> CoA + N6-Acetyl-N6-hydroxy-L-lysine (R03168, EC 2.3.1.102). Catalysed by acetyl CoA:N6-hydroxylysine acetyl transferase: BFV64_14415.
3) N6-Acetyl-N6-hydroxy-L-lysine + Citrate <=> N2-Citryl-N6-acetyl-N6-hydroxy-L-lysine. Citrate + N6-Acetyl-N6-hydroxy-L-lysine + ATP <=> N2-Citryl-N6-acetyl-N6-hydroxy-L-lysine + AMP + Diphosphate (R10090, EC 6.3.2.38). Catalysed by N2-citryl-N6-acetyl-N6-hydroxylysine synthase: BFV64_14410.
4) N2-Citryl-N6-acetyl-N6-hydroxy-L-lysine <=> Aerobactin. N2-Citryl-N6-acetyl-N6-hydroxy-L-lysine + N6-Acetyl-N6-hydroxy-L-lysine + ATP <=> Aerobactin + AMP + Diphosphate (R10091, EC 6.3.2.39). Catalysed by aerobactin synthase: BFV64_14420.

Cysteine biosynthesis, serine => cysteine (module M00021, complete in this genome)
1) L-Serine <=> O-Acetyl-L-serine. L-Serine + Acetyl-CoA <=> O-Acetyl-L-serine + CoA (R00586, EC 2.3.1.30). Catalysed by serine O-acetyltransferase: BFV64_00580.
2) O-Acetyl-L-serine + Hydrogen sulfide <=> L-Cysteine. O-Acetyl-L-serine + Hydrogen sulfide <=> L-Cysteine + Acetate (R00897, EC 2.5.1.47). Catalysed by cysteine synthase: BFV64_16175.

C10-C20 isoprenoid biosynthesis, bacteria (module M00364, complete in this genome)
1) Dimethylallyl diphosphate + Isopentenyl diphosphate <=> Geranyl diphosphate. Dimethylallyl diphosphate + Isopentenyl diphosphate <=> Diphosphate + Geranyl diphosphate (R01658, EC 2.5.1.1). Catalysed by farnesyl diphosphate synthase: BFV64_04865.
2) Geranyl diphosphate + Isopentenyl diphosphate <=> trans,trans-Farnesyl diphosphate. Geranyl diphosphate + Isopentenyl diphosphate <=> Diphosphate + trans,trans-Farnesyl diphosphate (R02003, EC 2.5.1.10). Catalysed by farnesyl diphosphate synthase: BFV64_04865.
3) trans,trans-Farnesyl diphosphate + Isopentenyl diphosphate <=> Geranylgeranyl diphosphate. Reaction R02061.

Ubiquinone biosynthesis, O2-independent, prokaryotes, chorismate (+ polyprenyl-PP) => ubiquinol (module M00989, partly present)
1) Chorismate <=> 4-Hydroxybenzoate. Reaction R01302 (BFV64_01195), as in step 1 of module M00117.
2) 4-Hydroxybenzoate + all-trans-Polyprenyl diphosphate <=> 4-Hydroxy-3-polyprenylbenzoate. Reaction R05000 (BFV64_01200), as in step 2 of module M00117.
3) 4-Hydroxy-3-polyprenylbenzoate <=> 2-Polyprenylphenol. Reaction R04985 (BFV64_22425, BFV64_15840, BFV64_18440), as in step 3 of module M00117.
4) 2-Polyprenylphenol <=> 2-Polyprenyl-6-hydroxyphenol. 2-Polyprenylphenol + Prephenate + Acceptor <=> 2-Polyprenyl-6-hydroxyphenol + Phenylpyruvate + CO2 + Reduced acceptor (R13439, EC 1.97.1.15). Catalysed by 2-(all-trans-polyprenyl)phenol 6-hydroxylase (prephenate) UbiU: BFV64_20690; 2-(all-trans-polyprenyl)phenol 6-hydroxylase (prephenate) UbiV: BFV64_20695.
5) 2-Polyprenyl-6-hydroxyphenol <=> 2-Polyprenyl-6-methoxyphenol. Reaction R08769 (BFV64_15500), as in step 5 of module M00117.
6) 2-Polyprenyl-6-methoxyphenol <=> 2-Methoxy-6-all-trans-polyprenyl-1,4-benzoquinol. 2-Polyprenyl-6-methoxyphenol + Prephenate + Acceptor <=> 2-Methoxy-6-all-trans-polyprenyl-1,4-benzoquinol + Phenylpyruvate + CO2 + Reduced acceptor (R13440, EC 1.97.1.15). Catalysed by 2-(all-trans-polyprenyl)phenol 6-hydroxylase (prephenate) UbiU: BFV64_20690; 2-(all-trans-polyprenyl)phenol 6-hydroxylase (prephenate) UbiV: BFV64_20695.
7) 2-Methoxy-6-all-trans-polyprenyl-1,4-benzoquinol <=> 5-Methoxy-2-methyl-3-(all-trans-polyprenyl)benzene-1,4-diol. Reaction R09737 (BFV64_22465), as in step 7 of module M00117.
8) 5-Methoxy-2-methyl-3-(all-trans-polyprenyl)benzene-1,4-diol <=> 3-Demethylubiquinol. 5-Methoxy-2-methyl-3-(all-trans-polyprenyl)benzene-1,4-diol + Prephenate + Acceptor <=> 3-Demethylubiquinol + Phenylpyruvate + CO2 + Reduced acceptor (R13441, EC 1.97.1.15). Catalysed by 2-(all-trans-polyprenyl)phenol 6-hydroxylase (prephenate) UbiU: BFV64_20690; 2-(all-trans-polyprenyl)phenol 6-hydroxylase (prephenate) UbiV: BFV64_20695.
9) 3-Demethylubiquinol <=> Ubiquinol. Reaction R12657 (BFV64_15500), as in step 9 of module M00117.

Lysine biosynthesis, DAP aminotransferase pathway, aspartate => lysine (module M00527, partly present)
1) L-Aspartate <=> 4-Phospho-L-aspartate. Reaction R00480 (BFV64_01130, BFV64_03035, BFV64_22925), as in step 1 of module M00018.
2) 4-Phospho-L-aspartate <=> L-Aspartate 4-semialdehyde. Reaction R02291 (BFV64_10495, BFV64_22075), as in step 2 of module M00018.
3) L-Aspartate 4-semialdehyde <=> (2S,4S)-4-Hydroxy-2,3,4,5-tetrahydrodipicolinate. L-Aspartate 4-semialdehyde + Pyruvate <=> (2S,4S)-4-Hydroxy-2,3,4,5-tetrahydrodipicolinate + H2O (R10147, EC 4.3.3.7). Catalysed by 4-hydroxy-tetrahydrodipicolinate synthase: BFV64_16330, BFV64_20360.
4) (2S,4S)-4-Hydroxy-2,3,4,5-tetrahydrodipicolinate <=> 2,3,4,5-Tetrahydrodipicolinate. 2,3,4,5-Tetrahydrodipicolinate + NAD+ + H2O <=> (2S,4S)-4-Hydroxy-2,3,4,5-tetrahydrodipicolinate + NADH + H+ (R04198, EC 1.17.1.8). Catalysed by 4-hydroxy-tetrahydrodipicolinate reductase: BFV64_03140. Alternatively: 2,3,4,5-Tetrahydrodipicolinate + NADP+ + H2O <=> (2S,4S)-4-Hydroxy-2,3,4,5-tetrahydrodipicolinate + NADPH + H+ (R04199, EC 1.17.1.8). Catalysed by 4-hydroxy-tetrahydrodipicolinate reductase: BFV64_03140.
5) 2,3,4,5-Tetrahydrodipicolinate <=> LL-2,6-Diaminoheptanedioate. Reaction R07613.
6) LL-2,6-Diaminoheptanedioate <=> meso-2,6-Diaminoheptanedioate (R02735, EC 5.1.1.7). Catalysed by diaminopimelate epimerase: BFV64_22605.
7) meso-2,6-Diaminoheptanedioate <=> L-Lysine. meso-2,6-Diaminoheptanedioate <=> L-Lysine + CO2 (R00451, EC 4.1.1.20). Catalysed by diaminopimelate decarboxylase: BFV64_18840.

Ornithine-ammonia cycle (module M00978, partly present)
1) Ammonia <=> L-Glutamine. ATP + L-Glutamate + Ammonia <=> ADP + Orthophosphate + L-Glutamine (R00253, EC 6.3.1.2). Catalysed by glutamine synthetase: BFV64_23285.
2) L-Glutamine <=> Carbamoyl phosphate. 2 ATP + L-Glutamine + HCO3- + H2O <=> 2 ADP + Orthophosphate + L-Glutamate + Carbamoyl phosphate (R00575, EC 6.3.5.5). Catalysed by carbamoyl-phosphate synthase large subunit: BFV64_03150; carbamoyl-phosphate synthase small subunit: BFV64_03145.
3) Carbamoyl phosphate <=> L-Citrulline. Carbamoyl phosphate + L-Ornithine <=> Orthophosphate + L-Citrulline (R01398, EC 2.1.3.3). Catalysed by ornithine carbamoyltransferase: BFV64_02230, BFV64_02275.
4) L-Citrulline <=> N-(L-Arginino)succinate. ATP + L-Citrulline + L-Aspartate <=> AMP + Diphosphate + N-(L-Arginino)succinate (R01954, EC 6.3.4.5). Catalysed by argininosuccinate synthase: BFV64_20760.
5) N-(L-Arginino)succinate <=> L-Arginine. N-(L-Arginino)succinate <=> Fumarate + L-Arginine (R01086, EC 4.3.2.1). Catalysed by argininosuccinate lyase: BFV64_22875.
6) L-Arginine <=> CO2 + Ammonia. Reaction R13308.

Phenylalanine biosynthesis, chorismate => phenylpyruvate => phenylalanine (module M00024, partly present)
1) Chorismate <=> Prephenate (R01715, EC 5.4.99.5). Catalysed by chorismate mutase / prephenate dehydratase: BFV64_17080; chorismate mutase / prephenate dehydrogenase: tyrA (BFV64_17090).
2) Prephenate <=> Phenylpyruvate. Prephenate <=> Phenylpyruvate + H2O + CO2 (R01373, EC 4.2.1.51). Catalysed by chorismate mutase / prephenate dehydratase: BFV64_17080.
3) Phenylpyruvate <=> L-Phenylalanine. L-Phenylalanine + 2-Oxoglutarate <=> Phenylpyruvate + L-Glutamate (R00694, EC 2.6.1.1, 2.6.1.9). Catalysed by aspartate aminotransferase: BFV64_07420; histidinol-phosphate aminotransferase: BFV64_14580.

Further reactions
- 3-Oxo-OPC8-CoA <=> OPC6-CoA. OPC6-CoA + Acetyl-CoA <=> CoA + 3-Oxo-OPC8-CoA (R07891, EC 2.3.1.16). Catalysed by acetyl-CoA acyltransferase: fadI (BFV64_15955), fadA (BFV64_22415).
- 3-Oxo-OPC6-CoA <=> OPC4-CoA. OPC4-CoA + Acetyl-CoA <=> CoA + 3-Oxo-OPC6-CoA (R07895, EC 2.3.1.16). Catalysed by acetyl-CoA acyltransferase: fadI, fadA.
- 3-Oxo-OPC4-CoA <=> (+)-7-Isojasmonic acid CoA. (+)-7-Isojasmonic acid CoA + Acetyl-CoA <=> CoA + 3-Oxo-OPC4-CoA (R07899, EC 2.3.1.16). Catalysed by acetyl-CoA acyltransferase: fadI, fadA.
- Acetyl-CoA <=> Acetoacetyl-CoA. 2 Acetyl-CoA <=> CoA + Acetoacetyl-CoA (R00238, EC 2.3.1.16, 2.3.1.9). Catalysed by acetyl-CoA C-acetyltransferase: BFV64_09315, BFV64_17830, BFV64_18875; acetyl-CoA acyltransferase: fadI, fadA.
- trans-Anhydromevalonate 5-phosphate <=> Isopentenyl phosphate. trans-Anhydromevalonate 5-phosphate <=> Isopentenyl phosphate + CO2 (R12895, EC 4.1.1.126). Catalysed by flavin prenyltransferase: BFV64_15840, BFV64_18440.
- (5S,6S)-6-Amino-5-hydroxycyclohexa-1,3-diene-1-carboxylate <=> (1R,6S)-6-Amino-5-oxocyclohex-2-ene-1-carboxylate (R09707, EC 5.3.3.17). Catalysed by trans-2,3-dihydro-3-hydroxyanthranilate isomerase: BFV64_10295.
- 2-Phosphoglycolate <=> Glycolate. 2-Phosphoglycolate + H2O <=> Glycolate + Orthophosphate (R01334, EC 3.1.3.18). Catalysed by phosphoglycolate phosphatase: BFV64_21850.
- Hydrogen peroxide <=> Oxygen. 2 Hydrogen peroxide <=> Oxygen + 2 H2O (R00009, EC 1.11.1.6). Catalysed by catalase: BFV64_09185.
- Glycine <=> L-Serine. 5,10-Methylenetetrahydrofolate + Glycine + H2O <=> Tetrahydrofolate + L-Serine (R00945, EC 2.1.2.1). Catalysed by glycine hydroxymethyltransferase: BFV64_16740.
- Hydroxypyruvate <=> D-Glycerate. D-Glycerate + NAD+ <=> Hydroxypyruvate + NADH + H+ (R01388, EC 1.1.1.81). Catalysed by glyoxylate/hydroxypyruvate/2-ketogluconate reductase: BFV64_00785; glyoxylate/hydroxypyruvate reductase: BFV64_08220.
- Hydroxypyruvate <=> D-Glycerate. D-Glycerate + NADP+ <=> Hydroxypyruvate + NADPH + H+ (R01392, EC 1.1.1.79, 1.1.1.81). Catalysed by glyoxylate/hydroxypyruvate/2-ketogluconate reductase: BFV64_00785; glyoxylate/hydroxypyruvate reductase: BFV64_08220.
- Glycine <=> Ammonia. Glycine + Tetrahydrofolate + NAD+ <=> 5,10-Methylenetetrahydrofolate + Ammonia + CO2 + NADH + H+ (R01221, EC 1.4.1.27). Catalysed by glycine cleavage system P protein (glycine dehydrogenase): BFV64_19035; dihydrolipoyl dehydrogenase: BFV64_03515; glycine cleavage system T protein (aminomethyltransferase): gcvT (BFV64_19045); glycine cleavage system H protein: BFV64_19040.
- D-Fructose 6-phosphate <=> D-Mannose 6-phosphate. D-Mannose 6-phosphate <=> D-Fructose 6-phosphate (R00772, EC 5.3.1.8). Catalysed by mannose-6-phosphate isomerase: BFV64_10200.
- D-Mannose 6-phosphate <=> D-Mannose 1-phosphate (R01818, EC 5.4.2.8). Catalysed by phosphomannomutase: BFV64_14700, BFV64_14740, BFV64_22515.
- D-Mannose 1-phosphate <=> GDP-mannose. GTP + D-Mannose 1-phosphate <=> Diphosphate + GDP-mannose (R00885, EC 2.7.7.13). Catalysed by mannose-1-phosphate guanylyltransferase: BFV64_14705, BFV64_14745.
- Anthraniloyl-CoA <=> 2-Methylquinolin-4-ol. Anthraniloyl-CoA + 2 Malonyl-CoA <=> 2-Methylquinolin-4-ol + 3 CO2 + 3 CoA (R12049, EC 2.3.1.-). Catalysed by acyl carrier protein: BFV64_08530.
- Indoleglycerol phosphate <=> Indole. Indoleglycerol phosphate <=> Indole + D-Glyceraldehyde 3-phosphate (R02340, EC 4.2.1.20). Catalysed by tryptophan synthase alpha chain: BFV64_12495; tryptophan synthase beta chain: BFV64_12490.
- L-Methionine <=> S-Adenosyl-L-methionine. Orthophosphate + Diphosphate + S-Adenosyl-L-methionine <=> ATP + L-Methionine + H2O (R00177, EC 2.5.1.6). Catalysed by S-adenosylmethionine synthetase: BFV64_19265.
- L-Arogenate <=> L-Phenylalanine. L-Arogenate <=> L-Phenylalanine + H2O + CO2 (R00691, EC 4.2.1.51). Catalysed by chorismate mutase / prephenate dehydratase: BFV64_17080.
- L-Lysine <=> Cadaverine. L-Lysine <=> Cadaverine + CO2 (R00462, EC 4.1.1.18). Catalysed by lysine decarboxylase: BFV64_03920.
- L-Glutamate + L-Cysteine => gamma-L-Glutamyl-L-cysteine. ATP + L-Glutamate + L-Cysteine <=> ADP + Orthophosphate + gamma-L-Glutamyl-L-cysteine (R00894, EC 6.3.2.2). Catalysed by glutamate---cysteine ligase: BFV64_18155.
- trans,trans-Farnesyl diphosphate <=> di-trans,poly-cis-Undecaprenyl diphosphate. trans,trans-Farnesyl diphosphate + 8 Isopentenyl diphosphate <=> di-trans,poly-cis-Undecaprenyl diphosphate + 8 Diphosphate (R06447, EC 2.5.1.31). Catalysed by undecaprenyl diphosphate synthase: BFV64_03860.
- trans,trans-Farnesyl diphosphate <=> all-trans-Octaprenyl diphosphate. trans,trans-Farnesyl diphosphate + 5 Isopentenyl diphosphate <=> all-trans-Octaprenyl diphosphate + 5 Diphosphate (R09248, EC 2.5.1.90). Catalysed by octaprenyl-diphosphate synthase: BFV64_20840.
- Acyl-carrier protein + Malonyl-CoA <=> Malonyl-[acyl-carrier protein]. Malonyl-CoA + Acyl-carrier protein <=> CoA + Malonyl-[acyl-carrier protein] (R01626, EC 2.3.1.39). Catalysed by [acyl-carrier-protein] S-malonyltransferase: BFV64_08520.
- Acetyl-CoA <=> Malonyl-CoA. ATP + Acetyl-CoA + HCO3- <=> ADP + Orthophosphate + Malonyl-CoA (R00742, EC 6.4.1.2). Catalysed by acetyl-CoA carboxylase, biotin carboxylase subunit: BFV64_21205; acetyl-CoA carboxylase carboxyl transferase subunit alpha: BFV64_03915; acetyl-CoA carboxylase carboxyl transferase subunit beta: BFV64_15865; acetyl-CoA carboxylase biotin carboxyl carrier protein: BFV64_21200.
- Acetaldehyde <=> Acetate. Acetaldehyde + NAD+ + H2O <=> Acetate + NADH + H+ (R00710, EC 1.2.1.3). Catalysed by aldehyde dehydrogenase (NAD+): BFV64_02550.
- Propanoyl-CoA + Acetyl-CoA <=> 2-Methylacetoacetyl-CoA. Propanoyl-CoA + Acetyl-CoA <=> CoA + 2-Methylacetoacetyl-CoA (R00927, EC 2.3.1.16). Catalysed by acetyl-CoA acyltransferase: fadI, fadA.
- cis-beta-D-Glucosyl-2-hydroxycinnamate <=> cis-2-Hydroxycinnamate. cis-beta-D-Glucosyl-2-hydroxycinnamate + H2O <=> cis-2-Hydroxycinnamate + D-Glucose (R04998, EC 3.2.1.21). Catalysed by beta-glucosidase: BFV64_15095.
- Acetaldehyde <=> Acetate. Acetaldehyde + NADP+ + H2O <=> Acetate + NADPH + H+ (R00711, EC 1.2.1.-). Catalysed by aldehyde dehydrogenase: BFV64_00665.
- Malonyl-CoA <=> Dodecanoyl-[acyl-carrier protein]. Malonyl-CoA + Acetyl-CoA <=> Dodecanoyl-[acyl-carrier protein] (R11671). Catalysed by 3-oxoacyl-[acyl-carrier protein] reductase: BFV64_05770, fabG (BFV64_08525); enoyl-[acyl-carrier protein] reductase I: BFV64_12340; [acyl-carrier-protein] S-malonyltransferase: BFV64_08520.
- L-Aspartate <=> Oxaloacetate. L-Aspartate + 2-Oxoglutarate <=> Oxaloacetate + L-Glutamate (R00355, EC 2.6.1.1). Catalysed by aspartate aminotransferase: BFV64_07420.
- Oxaloacetate <=> Phosphoenolpyruvate. ATP + Oxaloacetate <=> ADP + Phosphoenolpyruvate + CO2 (R00341, EC 4.1.1.49). Catalysed by phosphoenolpyruvate carboxykinase (ATP): BFV64_21940.
- Pyruvate <=> Phosphoenolpyruvate. ATP + Pyruvate + H2O <=> AMP + Phosphoenolpyruvate + Orthophosphate (R00199, EC 2.7.9.2). Catalysed by pyruvate, water dikinase: BFV64_09375.
- Pyruvate <=> Phosphoenolpyruvate. ATP + Pyruvate <=> ADP + Phosphoenolpyruvate (R00200, EC 2.7.1.40). Catalysed by pyruvate kinase: BFV64_09525, BFV64_13700.
- Pyruvate <=> Acetyl-CoA. Pyruvate + CoA + NAD+ <=> Acetyl-CoA + CO2 + NADH + H+ (R00209, EC 1.2.1.104). Catalysed by pyruvate dehydrogenase E1 component: BFV64_03505; dihydrolipoyl dehydrogenase: BFV64_03515; pyruvate dehydrogenase E2 component (dihydrolipoyllysine-residue acetyltransferase): aceF (BFV64_03510).
- Pyruvate <=> Acetyl-CoA. 2 Reduced ferredoxin + Acetyl-CoA + CO2 + 2 H+ <=> 2 Oxidized ferredoxin + Pyruvate + CoA (R01196, EC 1.2.7.1). Catalysed by pyruvate-ferredoxin/flavodoxin oxidoreductase: BFV64_12095.
- 4-Coumarate <=> 4-Hydroxystyrene. 4-Coumarate <=> 4-Hydroxystyrene + CO2 (R02952, EC 4.1.1.102). Catalysed by flavin prenyltransferase: BFV64_15840, BFV64_18440.
- Sinapyl alcohol <=> Syringyl lignin (R03919, EC 1.11.1.21). Catalysed by catalase-peroxidase: BFV64_22915.
- Dopamine <=> 3,4-Dihydroxyphenylacetaldehyde. Dopamine + H2O + Oxygen <=> 3,4-Dihydroxyphenylacetaldehyde + Ammonia + Hydrogen peroxide (R04300, EC 1.4.3.21). Catalysed by primary-amine oxidase: tynA (BFV64_10660).
- L-Tyrosine <=> 3-(4-Hydroxyphenyl)pyruvate. L-Tyrosine + 2-Oxoglutarate <=> 3-(4-Hydroxyphenyl)pyruvate + L-Glutamate (R00734, EC 2.6.1.1, 2.6.1.9). Catalysed by aspartate aminotransferase: BFV64_07420; histidinol-phosphate aminotransferase: BFV64_14580.
- Coniferyl alcohol <=> Guaiacyl lignin (R02596, EC 1.11.1.21). Catalysed by catalase-peroxidase: BFV64_22915.
- 4-Coumaryl alcohol <=> p-Hydroxyphenyl lignin (R04007, EC 1.11.1.21). Catalysed by catalase-peroxidase: BFV64_22915.
- Dimethylallyl diphosphate <=> tRNA containing 6-isopentenyladenosine. Dimethylallyl diphosphate + tRNA adenine <=> Diphosphate + tRNA containing 6-isopentenyladenosine (R01122, EC 2.5.1.75). Catalysed by tRNA dimethylallyltransferase: BFV64_01730.
- Dimethylallyl diphosphate <=> 1-Hydroxy-2-methyl-2-butenyl 4-diphosphate. Dimethylallyl diphosphate + 2 Oxidized ferredoxin + H2O <=> 1-Hydroxy-2-methyl-2-butenyl 4-diphosphate + 2 Reduced ferredoxin + 2 H+ (R08210, EC 1.17.7.4). Catalysed by 4-hydroxy-3-methylbut-2-en-1-yl diphosphate reductase: BFV64_03135.
- Menaquinone <=> Menaquinol. Menaquinone + H+ + NADH <=> Menaquinol + NAD+ (R02964, EC 1.6.5.2). Catalysed by NAD(P)H dehydrogenase (quinone): BFV64_10820; NAD(P)H dehydrogenase (quinone): BFV64_08090; NAD(P)H dehydrogenase (quinone): BFV64_01925.
- Isochorismate <=> (2S,3S)-2,3-Dihydro-2,3-dihydroxybenzoate. Isochorismate + H2O <=> (2S,3S)-2,3-Dihydro-2,3-dihydroxybenzoate + Pyruvate (R03037, EC 3.3.2.1). Catalysed by bifunctional isochorismate lyase / aryl carrier protein: BFV64_05745.
- 2,3-Dihydroxybenzoate <=> Enterochelin. 6 ATP + 3 2,3-Dihydroxybenzoate + 3 L-Serine <=> Enterochelin + 6 AMP + 6 Diphosphate (R07644, EC 6.3.2.14). Catalysed by bifunctional isochorismate lyase / aryl carrier protein: BFV64_05745; enterobactin synthetase component D / holo-[acyl-carrier protein] synthase: BFV64_05680; 2,3-dihydroxybenzoate---[aryl-carrier protein] ligase: entE (BFV64_05740).
- Phylloquinol <=> Phylloquinone. Phylloquinone + NADH + H+ <=> Phylloquinol + NAD+ (R03816, EC 1.6.5.2). Catalysed by NAD(P)H dehydrogenase (quinone): BFV64_10820; NAD(P)H dehydrogenase (quinone): BFV64_08090; NAD(P)H dehydrogenase (quinone): BFV64_01925.
- L-Valine <=> 3-Methyl-2-oxobutanoic acid. L-Valine + Pyruvate <=> 3-Methyl-2-oxobutanoic acid + L-Alanine (R01215, EC 2.6.1.66). Catalysed by valine--pyruvate aminotransferase: BFV64_00695; alanine-synthesizing transaminase: BFV64_15700.
- 2-Oxoglutarate <=> Succinyl-CoA. 2-Oxoglutarate + CoA + NAD+ <=> Succinyl-CoA + CO2 + NADH + H+ (R08549, EC 1.2.1.105). Catalysed by 2-oxoglutarate dehydrogenase E1 component: BFV64_06275; dihydrolipoyl dehydrogenase: BFV64_03515; 2-oxoglutarate dehydrogenase E2 component (dihydrolipoamide succinyltransferase): BFV64_06280.
- L-Glutamate <=> 2-Oxoglutarate. 2 L-Glutamate + NADP+ <=> L-Glutamine + 2-Oxoglutarate + NADPH + H+ (R00114, EC 1.4.1.13). Catalysed by glutamate synthase (NADPH) large chain: BFV64_21005; glutamate synthase (NADPH) small chain: BFV64_21010.
- L-Glutamate <=> L-Glutamyl 5-phosphate. ATP + L-Glutamate <=> ADP + L-Glutamyl 5-phosphate (R00239, EC 2.7.2.11). Catalysed by glutamate 5-kinase: BFV64_04210.
- L-Glutamate <=> N-Acetyl-L-glutamate. Acetyl-CoA + L-Glutamate <=> CoA + N-Acetyl-L-glutamate (R00259, EC 2.3.1.1). Catalysed by amino-acid N-acetyltransferase: BFV64_18735.
- N-Acetyl-L-glutamate <=> N-Acetyl-L-glutamate 5-phosphate. ATP + N-Acetyl-L-glutamate <=> ADP + N-Acetyl-L-glutamate 5-phosphate (R02649, EC 2.7.2.8). Catalysed by acetylglutamate kinase: BFV64_22880.
- L-Glutamate + L-Aspartate 4-semialdehyde <=> 2-Oxoglutarate + L-2,4-Diaminobutanoate (R06977, EC 2.6.1.76). Catalysed by diaminobutyrate-2-oxoglutarate transaminase: BFV64_15000.
- Links L-2,4-Diaminobutanoate and 1,3-Diaminopropane. L-2,4-Diaminobutanoate <=> 1,3-Diaminopropane + CO2 (R07650, EC 4.1.1.86). Catalysed by L-2,4-diaminobutyrate decarboxylase: BFV64_15005.
- Uroporphyrinogen I <=> Coproporphyrinogen I. Uroporphyrinogen I <=> Coproporphyrinogen I + 4 CO2 (R04972, EC 4.1.1.37). Catalysed by uroporphyrinogen decarboxylase: BFV64_01010.
- Heme <=> Heme O. Heme + H2O + trans,trans-Farnesyl diphosphate <=> Heme O + Diphosphate (R07411, EC 2.5.1.141). Catalysed by heme o synthase: BFV64_04900.
- 3-Phospho-D-glycerate <=> 3-Phospho-D-glyceroyl phosphate. ATP + 3-Phospho-D-glycerate <=> ADP + 3-Phospho-D-glyceroyl phosphate (R01512, EC 2.7.2.3). Catalysed by phosphoglycerate kinase: BFV64_19120.
- 3-Phospho-D-glycerate <=> 3-Phosphonooxypyruvate. 3-Phospho-D-glycerate + NAD+ <=> 3-Phosphonooxypyruvate + NADH + H+ (R01513, EC 1.1.1.95). Catalysed by D-3-phosphoglycerate dehydrogenase / 2-oxoglutarate reductase: BFV64_19085.
- L-Serine <=> Pyruvate. L-Serine <=> Pyruvate + Ammonia (R00220, EC 4.3.1.17, 4.3.1.19). Catalysed by L-serine dehydratase: BFV64_13500, BFV64_18665; threonine dehydratase: BFV64_20560, BFV64_22765.
- L-Serine <=> O-Phospho-L-serine. O-Phospho-L-serine + H2O <=> L-Serine + Orthophosphate (R00582, EC 3.1.3.3). Catalysed by phosphoserine phosphatase: BFV64_02950.
- O-Phospho-L-serine <=> 3-Phosphonooxypyruvate. O-Phospho-L-serine + 2-Oxoglutarate <=> 3-Phosphonooxypyruvate + L-Glutamate (R04173, EC 2.6.1.52). Catalysed by phosphoserine aminotransferase: BFV64_07320.
- L-Serine <=> L-Cysteine. L-Serine + Hydrogen sulfide <=> L-Cysteine + H2O (R00891, EC 4.2.1.22). Catalysed by cystathionine beta-synthase: BFV64_09535.
- L-Serine <=> L-Cystathionine. L-Serine + L-Homocysteine <=> L-Cystathionine + H2O (R01290, EC 4.2.1.22). Catalysed by cystathionine beta-synthase: BFV64_09535.
- L-Cystathionine <=> L-Cysteine. L-Cystathionine + H2O <=> L-Cysteine + Ammonia + 2-Oxobutanoate (R01001, EC 4.4.1.1). Catalysed by cystathionine gamma-lyase: BFV64_09530.
- L-Cystathionine <=> L-Homocysteine. L-Cystathionine + H2O <=> L-Homocysteine + Ammonia + Pyruvate (R01286, EC 4.4.1.13). Catalysed by cysteine-S-conjugate beta-lyase: BFV64_19540; cysteine-S-conjugate beta-lyase: BFV64_09830, BFV64_17445.
- L-Homocysteine <=> L-Methionine. 5-Methyltetrahydrofolate + L-Homocysteine <=> Tetrahydrofolate + L-Methionine (R00946, EC 2.1.1.13). Catalysed by 5-methyltetrahydrofolate--homocysteine methyltransferase: BFV64_01095.
- 2-(2'-Methylthio)ethylmalic acid <=> 3-(2'-Methylthio)ethylmalic acid (R08620, EC 4.2.1.170). Catalysed by 3-isopropylmalate/(R)-2-methylmalate dehydratase large subunit: BFV64_03295.
- 2-Oxo-5-methylthiopentanoic acid <=> Homomethionine. 2-Oxo-5-methylthiopentanoic acid + L-Amino acid <=> Homomethionine + 2-Oxo acid (R08622, EC 2.6.1.-). Catalysed by branched-chain amino acid aminotransferase: BFV64_22775.
- L-Homocysteine <=> L-Methionine. 5-Methyltetrahydropteroyltri-L-glutamate + L-Homocysteine <=> Tetrahydropteroyltri-L-glutamate + L-Methionine (R04405, EC 2.1.1.14). Catalysed by 5-methyltetrahydropteroyltriglutamate--homocysteine methyltransferase: BFV64_10955, BFV64_22525.
- L-Homocysteine <=> L-Methionine. S-Methyl-L-methionine + L-Homocysteine <=> 2 L-Methionine (R11063, EC 2.1.1.10). Catalysed by homocysteine S-methyltransferase: BFV64_04585.
- D-Glycerate <=> 2-Phospho-D-glycerate. D-Glycerate + ATP <=> 2-Phospho-D-glycerate + ADP (R08572, EC 2.7.1.165). Catalysed by glycerate 2-kinase: BFV64_18610.
- 2-Phospho-D-glycerate <=> Phosphoenolpyruvate. 2-Phospho-D-glycerate <=> Phosphoenolpyruvate + H2O (R00658, EC 4.2.1.11). Catalysed by enolase 1/2/3: BFV64_18580.
- 2-Phospho-D-glycerate <=> 3-Phospho-D-glycerate (R01518, EC 5.4.2.11, 5.4.2.12). Catalysed by 2,3-bisphosphoglycerate-dependent phosphoglycerate mutase: gpmA (BFV64_06420); 2,3-bisphosphoglycerate-independent phosphoglycerate mutase: BFV64_00555; 2,3-bisphosphoglycerate-dependent phosphoglycerate mutase: BFV64_02995.
- Ammonia <=> Carbamoyl phosphate. ATP + Ammonia + HCO3- <=> ADP + Carbamoyl phosphate + H2O (R00150, EC 2.7.2.2). Catalysed by carbamate kinase: BFV64_02235, BFV64_18015.
- Ammonia <=> L-Glutamine. L-Glutamine + H2O <=> L-Glutamate + Ammonia (R00256, EC 3.5.1.2, 6.3.5.5). Catalysed by glutaminase: BFV64_11410; carbamoyl-phosphate synthase large subunit: BFV64_03150; carbamoyl-phosphate synthase small subunit: BFV64_03145.
- L-Proline <=> (S)-1-Pyrroline-5-carboxylate. L-Proline + NAD+ <=> (S)-1-Pyrroline-5-carboxylate + NADH + H+ (R01248, EC 1.5.1.2). Catalysed by pyrroline-5-carboxylate reductase: BFV64_04690.
- L-Proline <=> (S)-1-Pyrroline-5-carboxylate. L-Proline + NADP+ <=> (S)-1-Pyrroline-5-carboxylate + NADPH + H+ (R01251, EC 1.5.1.2). Catalysed by pyrroline-5-carboxylate reductase: BFV64_04690.
- L-Proline <=> (S)-1-Pyrroline-5-carboxylate. L-Proline + Quinone <=> (S)-1-Pyrroline-5-carboxylate + Hydroquinone (R01253, EC 1.5.5.2). Catalysed by RHH-type transcriptional regulator, proline utilization regulon repressor / proline dehydrogenase / delta 1-pyrroline-5-carboxylate dehydrogenase: putA (BFV64_08150).
- ATP + Glycerol <=> ADP + sn-Glycerol 3-phosphate (R00847, EC 2.7.1.30). Catalysed by glycerol kinase: BFV64_22990.
- Links Glycerol and Glycerone. Glycerol + NAD+ <=> Glycerone + NADH + H+ (R01034, EC 1.1.1.6). Catalysed by glycerol dehydrogenase: gldA (BFV64_22910).
- ATP + Glycerone <=> ADP + Glycerone phosphate (R01011, EC 2.7.1.29). Catalysed by glycerone kinase: BFV64_20990.
- Links D-Glyceraldehyde and D-Glycerate. D-Glyceraldehyde + NAD+ + H2O <=> D-Glycerate + NADH + H+ (R01752, EC 1.2.1.3). Catalysed by aldehyde dehydrogenase (NAD+): BFV64_02550.
- Phosphatidate <=> CDP-diacylglycerol. CDP-diacylglycerol + H2O <=> CMP + Phosphatidate (R01797, EC 3.6.1.26). Catalysed by CDP-diacylglycerol pyrophosphatase: BFV64_23025.
- CDP-diacylglycerol <=> Phosphatidylserine. CDP-diacylglycerol + L-Serine <=> CMP + Phosphatidylserine (R01800, EC 2.7.8.8). Catalysed by CDP-diacylglycerol---serine O-phosphatidyltransferase: pssA (BFV64_17015).
- Phosphatidylserine <=> Phosphatidylethanolamine. Phosphatidylserine <=> Phosphatidylethanolamine + CO2 (R02055, EC 4.1.1.65). Catalysed by phosphatidylserine decarboxylase: BFV64_01675.
- Phosphatidate <=> CDP-diacylglycerol. CTP + Phosphatidate <=> Diphosphate + CDP-diacylglycerol (R01799, EC 2.7.7.41). Catalysed by phosphatidate cytidylyltransferase: cdsA (BFV64_03865).
- Phosphatidate <=> 1-Acyl-sn-glycerol 3-phosphate. Phosphatidate + CoA <=> 1-Acyl-sn-glycerol 3-phosphate + Acyl-CoA (R02241, EC 2.3.1.51). Catalysed by 1-acyl-sn-glycerol-3-phosphate acyltransferase: BFV64_19580.
- 1,2-Diacyl-sn-glycerol <=> Phosphatidate. ATP + 1,2-Diacyl-sn-glycerol <=> ADP + Phosphatidate (R02240, EC 2.7.1.107). Catalysed by diacylglycerol kinase (ATP): BFV64_01375.
